A KEGG organism pathway
Organism: Clostridium botulinum A ATCC 3502 (Prokaryotes > Bacteria > Clostridia > Clostridium)
Derived from the reference map by orthology, which does not show that the pathway is active here.
Only part of this genome's gene assignments is listed here.

## Reactions
- L-Alanine <=> D-Alanine (R00401, EC 5.1.1.1). Catalysed by alanine racemase: CBO0276, alr (CBO1660), alr (CBO3397).
- D-Alanine => D-Alanyl-D-alanine. ATP + 2 D-Alanine <=> ADP + Orthophosphate + D-Alanyl-D-alanine (R01150, EC 6.3.2.4). Catalysed by D-alanine-D-alanine ligase: ddlB (CBO0452).
- D-Glutamine => D-Glutamate. D-Glutamine + H2O <=> D-Glutamate + Ammonia (R01579, EC 3.5.1.2). Catalysed by glutaminase: glsA (CBO2808).
- D-Glutamate => UDP-N-acetylmuramoyl-L-alanyl-D-glutamate. ATP + UDP-N-acetylmuramoyl-L-alanine + D-Glutamate <=> ADP + Orthophosphate + UDP-N-acetylmuramoyl-L-alanyl-D-glutamate (R02783, EC 6.3.2.9). Catalysed by UDP-N-acetylmuramoylalanine--D-glutamate ligase: murD (CBO3516).
- L-Glutamate <=> D-Glutamate (R00260, EC 5.1.1.3). Catalysed by glutamate racemase: murI (CBO3562).
- L-Ornithine <=> D-Ornithine (R00672, EC 5.1.1.12). Catalysed by ornithine racemase: CBO1973, CBO2002.
- L-Proline <=> D-Proline (R01255, EC 5.1.1.4). Catalysed by proline racemase: prdF (CBO2474).
- D-Proline => 5-Aminopentanoate. 5-Aminopentanoate <=> D-Proline (R02825, EC 1.21.4.1). Catalysed by D-proline reductase (dithiol) PrdA: prdA1 (CBO2464), prdA2 (CBO2480); D-proline reductase (dithiol) PrdB: prdB1 (CBO2461), prdB2 (CBO2477).
- LL-2,6-Diaminoheptanedioate <=> meso-2,6-Diaminoheptanedioate (R02735, EC 5.1.1.7). Catalysed by diaminopimelate epimerase: dapF (CBO1912).
- meso-2,6-Diaminoheptanedioate => L-Lysine. meso-2,6-Diaminoheptanedioate <=> L-Lysine + CO2 (R00451, EC 4.1.1.20). Catalysed by diaminopimelate decarboxylase: lysA (CBO3336).

Name of this pathway: D-Amino acid metabolism - Clostridium botulinum A ATCC 3502
KEGG pathway cbo00470
Class: Metabolism > Metabolism of other amino acids
